One subsystem of Model Exported from COBRA Toolbox (Ampholyt/ppa-yli-comparison), a genome-scale metabolic model of Yarrowia lipolytica CLIB122: 24 reactions and 20 genes.

- D Glycerate 2 phosphate <=> H2O + Phosphoenolpyruvate in the cytoplasm. enolase (EC 4.2.1.11), encoded by YALI0F16819g.
- ADP + H + Phosphoenolpyruvate => ATP + Pyruvate in the cytoplasm. pyruvate kinase (EC 2.7.1.40), encoded by YALI0F09185g.
- D Fructose 1 phosphate <=> Dihydroxyacetone_phosphate + D_Glyceraldehyde in the cytoplasm. D Fructose 1 phosphate D glyceraldehyde 3 phosphate lyase (EC 4.1.2.13), encoded by YALI0E26004g.
- D Fructose 1 6 bisphosphate <=> Dihydroxyacetone_phosphate + Glyceraldehyde 3 phosphate in the cytoplasm. fructose bisphosphate aldolase (EC 4.1.2.13), encoded by YALI0E26004g.
- Sedoheptulose 1 7 bisphosphate <=> Dihydroxyacetone_phosphate + D Erythrose 4 phosphate in the cytoplasm. Sedoheptulose 1 7 bisphosphate D glyceraldehyde 3 phosphate lyase (EC 4.1.2, 4.1.2.13), encoded by YALI0E26004g.
- Dihydroxyacetone_phosphate <=> Glyceraldehyde 3 phosphate in the cytoplasm. triose phosphate isomerase (EC 5.3.1.1), encoded by YALI0F01584g and YALI0F05214g.
- Glyceraldehyde 3 phosphate + NAD+ + Phosphate <=> 3 Phospho D glyceroyl phosphate + H + Nicotinamide adenine dinucleotide reduced in the cytoplasm. glyceraldehyde 3 phosphate dehydrogenase (EC 1.2.1.12, 1.2.1.59), encoded by YALI0C06369g.
- 3 Phospho D glyceroyl phosphate <=> 2 3 Disphospho D glycerate + H in the cytoplasm. Diphosphoglyceromutase (EC 5.4.2.4), encoded by YALI0B02728g or (YALI0D09229g and YALI0D09229g).
- 3 Phospho D glycerate + ATP <=> 3 Phospho D glyceroyl phosphate + ADP in the cytoplasm. phosphoglycerate kinase (EC 2.7.2.3), encoded by YALI0D12400g.
- D Fructose 2 6 bisphosphate + H2O => D Fructose 6 phosphate + Phosphate in the cytoplasm. Fructose 2 6 bisphosphate 2 phosphatase (EC 3.1.3.46), encoded by YALI0E17633g.
- ATP + D Fructose 6 phosphate => ADP + D Fructose 1 6 bisphosphate + H in the cytoplasm. phosphofructokinase (EC 2.7.1.11), encoded by YALI0D16357g.
- D Fructose 1 6 bisphosphate + H2O => D Fructose 6 phosphate + Phosphate in the cytoplasm. fructose bisphosphatase (EC 3.1.3.11), encoded by YALI0A15972g.
- D Glucose 6 phosphate <=> D Fructose 6 phosphate in the cytoplasm. glucose 6 phosphate isomerase (EC 5.3.1.9), encoded by YALI0F07711g.
- ATP + D_Glucose => ADP + beta D glucose 6 phosphate + H in the cytoplasm. Glucokinase (EC 2.7.1.2), encoded by YALI0E15488g.
- D Glucose 6 phosphate <=> beta D glucose 6 phosphate in the cytoplasm. Glucose 6 phosphate isomerase (EC 5.1.3.15, 5.3.1.9), encoded by YALI0F07711g.
- beta D glucose 6 phosphate <=> beta D Fructose 6 phosphate in the cytoplasm. Glucose 6 phosphate isomerase (EC 5.3.1.9), encoded by YALI0F07711g.
- ATP + D_Glucose => ADP + D Glucose 6 phosphate + H in the cytoplasm. hexokinase D glucoseATP (EC 2.7.1.1, 2.7.1.2), encoded by YALI0B22308g or YALI0E15488g or YALI0E20207g.
- ATP + D_Mannose => ADP + H + D Mannose 6 phosphate in the cytoplasm. hexokinase D mannoseATP (EC 2.7.1.1, 2.7.1.7), encoded by YALI0B22308g.
- ATP + D_Fructose => ADP + D Fructose 6 phosphate + H in the cytoplasm. hexokinase D fructoseATP (EC 2.7.1.1, 2.7.1.4), encoded by YALI0B22308g.
- Dihydrolipoamide + NAD+ => H + Lipoamide + Nicotinamide adenine dinucleotide reduced in the mitochondrion. pyruvate dehydrogenase dihydrolipoamide dehydrogenase, encoded by YALI0D20768g.
- Coenzyme_A + NAD+ + Pyruvate => Acetyl_CoA + CO2 + Nicotinamide adenine dinucleotide reduced in the mitochondrion. pyruvate dehydrogenase (EC 1.2.1, 1.2.1.51, 1.2.4.1), encoded by YALI0E27005g and YALI0F20702g.
- ATP + D Tagatose 6 phosphate => ADP + H + D Tagatose 1 6 biphosphate in the cytoplasm. Phosphofructokinase (EC 2.7.1.11, 2.7.1.144, 2.7.1.56), encoded by YALI0D16357g.
- ATP + Sedoheptulose 7 phosphate => ADP + H + Sedoheptulose 1 7 bisphosphate in the cytoplasm. phosphofructokinase s7p (EC 2.7.1, 2.7.1.11), encoded by YALI0D16357g. Closed in the default model.
- D Glycerate 2 phosphate <=> 3 Phospho D glycerate in the cytoplasm. phosphoglycerate mutase (EC 5.4.2.1, 5.4.2.11, 5.4.2.12), encoded by YALI0B02728g or YALI0D09229g or YALI0D16445g.

Subsystem: GlycolysisGluconeogenesis